2-Oxocarboxylic acid metabolism - Actinomycetospora sp. NBC_00405
KEGG pathway acty01210
Organism: Actinomycetospora sp. NBC_00405 (Prokaryotes > Bacteria > Actinomycetota > Actinomycetospora)
Derived from the reference map by orthology, which does not show that the pathway is active here.
Class: Pathway map

2-Oxocarboxylic acids, also called 2-oxo acids and alpha-keto acids, are the most elementary set of metabolites that includes pyruvate (2-oxopropanoate), 2-oxobutanoate, oxaloacetate (2-oxosuccinate) and 2-oxoglutarate. This diagram illustrates the architecture of chain extension and modification reaction modules for 2-oxocarboxylic acids. The chain extension module RM001 is a tricarboxylic pathway where acetyl-CoA derived carbon is used to extend the chain length by one. The chain modification modules RM002 (including RM032) and RM033, together with a reductive amination step (RC00006 or RC00036), generate basic and branched-chain amino acids, respectively. The modification module RM030 is used in the biosynthesis of glucosinolates, a class of plant secondary metabolites, for conversion to oxime followed by addition of thio-glucose moiety. Furthermore, the chain extension from 2-oxoadipate to 2-oxosuberate is followed by coenzyme B biosynthesis in methonogenic archaea.

## Valine/isoleucine biosynthesis, pyruvate => valine / 2-oxobutanoate => isoleucine (module M00019, complete in this genome)
(1) Pyruvate => (S)-2-Acetolactate. (S)-2-Acetolactate + CO2 <=> 2 Pyruvate (R00226, EC 2.2.1.6). Catalysed by acetolactate synthase I/II/III large subunit: OG774_11205, OG774_27925, OG774_28165, OG774_28680; acetolactate synthase I/III small subunit: ilvN (OG774_11200).
(2) (S)-2-Acetolactate <=> 3-Hydroxy-3-methyl-2-oxobutanoic acid (R05071, EC 1.1.1.86). Catalysed by ketol-acid reductoisomerase: ilvC (OG774_11195).
(3) 3-Hydroxy-3-methyl-2-oxobutanoic acid => (R)-2,3-Dihydroxy-3-methylbutanoate. (R)-2,3-Dihydroxy-3-methylbutanoate + NADP+ <=> 3-Hydroxy-3-methyl-2-oxobutanoic acid + NADPH + H+ (R04440, EC 1.1.1.86). Catalysed by ketol-acid reductoisomerase: ilvC.
  Alternative to steps 2-3: (S)-2-Acetolactate => (R)-2,3-Dihydroxy-3-methylbutanoate. (R)-2,3-Dihydroxy-3-methylbutanoate + NADP+ <=> (S)-2-Acetolactate + NADPH + H+ (R04439, EC 1.1.1.86). Catalysed by ketol-acid reductoisomerase: ilvC.
(4) (R)-2,3-Dihydroxy-3-methylbutanoate => 3-Methyl-2-oxobutanoic acid. (R)-2,3-Dihydroxy-3-methylbutanoate <=> 3-Methyl-2-oxobutanoic acid + H2O (R04441, EC 4.2.1.9). Catalysed by dihydroxy-acid dehydratase: ilvD (OG774_11220), ilvD (OG774_17540).
(5) 3-Methyl-2-oxobutanoic acid <=> L-Valine. L-Valine + 2-Oxoglutarate <=> 3-Methyl-2-oxobutanoic acid + L-Glutamate (R01214, EC 2.6.1.42). Catalysed by branched-chain amino acid aminotransferase: OG774_02925.
(6) New starting compound: 2-Oxobutanoate => (S)-2-Aceto-2-hydroxybutanoate. Pyruvate + 2-Oxobutanoate <=> (S)-2-Aceto-2-hydroxybutanoate + CO2 (R08648, EC 2.2.1.6). Catalysed by acetolactate synthase I/II/III large subunit: OG774_11205, OG774_27925, OG774_28165, OG774_28680; acetolactate synthase I/III small subunit: ilvN.
(7) (S)-2-Aceto-2-hydroxybutanoate <=> (R)-3-Hydroxy-3-methyl-2-oxopentanoate (R05069, EC 1.1.1.86). Catalysed by ketol-acid reductoisomerase: ilvC.
(8) (R)-3-Hydroxy-3-methyl-2-oxopentanoate => (R)-2,3-Dihydroxy-3-methylpentanoate. (R)-2,3-Dihydroxy-3-methylpentanoate + NADP+ <=> (R)-3-Hydroxy-3-methyl-2-oxopentanoate + NADPH + H+ (R05068, EC 1.1.1.86). Catalysed by ketol-acid reductoisomerase: ilvC.
(9) (R)-2,3-Dihydroxy-3-methylpentanoate => (S)-3-Methyl-2-oxopentanoic acid. (R)-2,3-Dihydroxy-3-methylpentanoate <=> (S)-3-Methyl-2-oxopentanoic acid + H2O (R05070, EC 4.2.1.9). Catalysed by dihydroxy-acid dehydratase: ilvD.
(10) (S)-3-Methyl-2-oxopentanoic acid <=> L-Isoleucine. L-Isoleucine + 2-Oxoglutarate <=> (S)-3-Methyl-2-oxopentanoic acid + L-Glutamate (R02199, EC 2.6.1.42). Catalysed by branched-chain amino acid aminotransferase: OG774_02925.

## Citrate cycle, first carbon oxidation, oxaloacetate => 2-oxoglutarate (module M00010, complete in this genome)
(1) Oxaloacetate + Acetyl-CoA => Citrate. Citrate + CoA <=> Acetyl-CoA + H2O + Oxaloacetate (R00351, EC 2.3.3.1). Catalysed by citrate synthase: OG774_14375, OG774_14920, OG774_14950.
(2) Citrate => Isocitrate. Citrate <=> cis-Aconitate + H2O (R01325, EC 4.2.1.3). Catalysed by aconitate hydratase: OG774_05450, OG774_19455. Then: Isocitrate <=> cis-Aconitate + H2O (R01900, EC 4.2.1.3). Catalysed by aconitate hydratase: OG774_05450, OG774_19455. Alternatively: Citrate <=> Isocitrate (R01324, EC 4.2.1.3). Catalysed by aconitate hydratase: OG774_05450, OG774_19455.
(3) Isocitrate => 2-Oxoglutarate. Isocitrate + NADP+ <=> Oxalosuccinate + NADPH + H+ (R01899, EC 1.1.1.42). Catalysed by isocitrate dehydrogenase: OG774_25235. Then: Oxalosuccinate <=> 2-Oxoglutarate + CO2 (R00268, EC 1.1.1.42). Catalysed by isocitrate dehydrogenase: OG774_25235. Alternatively: Isocitrate + NADP+ <=> 2-Oxoglutarate + CO2 + NADPH + H+ (R00267, EC 1.1.1.42). Catalysed by isocitrate dehydrogenase: OG774_25235.

## Ornithine biosynthesis, glutamate => ornithine (module M00028, complete in this genome)
(1) L-Glutamate => N-Acetyl-L-glutamate. Acetyl-CoA + L-Glutamate <=> CoA + N-Acetyl-L-glutamate (R00259, EC 2.3.1.1). Catalysed by amino-acid N-acetyltransferase: OG774_10065; glutamate N-acetyltransferase / amino-acid N-acetyltransferase: argJ (OG774_03605).
(2) N-Acetyl-L-glutamate => N-Acetyl-L-glutamate 5-phosphate. ATP + N-Acetyl-L-glutamate <=> ADP + N-Acetyl-L-glutamate 5-phosphate (R02649, EC 2.7.2.8). Catalysed by acetylglutamate kinase: argB (OG774_03610).
(3) N-Acetyl-L-glutamate 5-phosphate => N-Acetyl-L-glutamate 5-semialdehyde. N-Acetyl-L-glutamate 5-semialdehyde + Orthophosphate + NADP+ <=> N-Acetyl-L-glutamate 5-phosphate + NADPH + H+ (R03443, EC 1.2.1.38). Catalysed by N-acetyl-gamma-glutamyl-phosphate reductase: argC (OG774_03600).
(4) N-Acetyl-L-glutamate 5-semialdehyde => N-Acetylornithine. N-Acetylornithine + 2-Oxoglutarate <=> N-Acetyl-L-glutamate 5-semialdehyde + L-Glutamate (R02283, EC 2.6.1.11). Catalysed by acetylornithine/N-succinyldiaminopimelate aminotransferase: OG774_03615.
(5) N-Acetylornithine => L-Ornithine. N-Acetylornithine + L-Glutamate <=> L-Ornithine + N-Acetyl-L-glutamate (R02282, EC 2.3.1.35). Catalysed by glutamate N-acetyltransferase / amino-acid N-acetyltransferase: argJ.

## Leucine biosynthesis, 2-oxoisovalerate => 2-oxoisocaproate (module M00432, complete in this genome)
(1) 3-Methyl-2-oxobutanoic acid + Acetyl-CoA => alpha-Isopropylmalate. alpha-Isopropylmalate + CoA <=> Acetyl-CoA + 3-Methyl-2-oxobutanoic acid + H2O (R01213, EC 2.3.3.13). Catalysed by 2-isopropylmalate synthase: leuA (OG774_18725).
(2) alpha-Isopropylmalate => (2R,3S)-3-Isopropylmalate. alpha-Isopropylmalate <=> 2-Isopropylmaleate + H2O (R03968, EC 4.2.1.33). Catalysed by 3-isopropylmalate/(R)-2-methylmalate dehydratase large subunit: leuC (OG774_11070); 3-isopropylmalate/(R)-2-methylmalate dehydratase small subunit: leuD (OG774_11065). Then: (2R,3S)-3-Isopropylmalate <=> 2-Isopropylmaleate + H2O (R04001, EC 4.2.1.33). Catalysed by 3-isopropylmalate/(R)-2-methylmalate dehydratase large subunit: leuC; 3-isopropylmalate/(R)-2-methylmalate dehydratase small subunit: leuD.
(3) (2R,3S)-3-Isopropylmalate => 4-Methyl-2-oxopentanoate. (2R,3S)-3-Isopropylmalate + NAD+ <=> (2S)-2-Isopropyl-3-oxosuccinate + NADH + H+ (R04426, EC 1.1.1.85). Catalysed by 3-isopropylmalate dehydrogenase: OG774_11185. Then: 4-Methyl-2-oxopentanoate + CO2 <=> (2S)-2-Isopropyl-3-oxosuccinate (R01652). Non-enzymatic.

## Isoleucine biosynthesis, pyruvate => 2-oxobutanoate (module M00535, partly present)
(1) Pyruvate => (R)-2-Methylmalate. Reaction R07399. No gene is listed for this step.
(2) (R)-2-Methylmalate => 2-Methylmaleate. (R)-2-Methylmalate <=> 2-Methylmaleate + H2O (R03896, EC 4.2.1.35). Catalysed by 3-isopropylmalate/(R)-2-methylmalate dehydratase large subunit: leuC; 3-isopropylmalate/(R)-2-methylmalate dehydratase small subunit: leuD.
(3) 2-Methylmaleate => D-erythro-3-Methylmalate. 2-Methylmaleate + H2O <=> D-erythro-3-Methylmalate (R03898, EC 4.2.1.35). Catalysed by 3-isopropylmalate/(R)-2-methylmalate dehydratase large subunit: leuC; 3-isopropylmalate/(R)-2-methylmalate dehydratase small subunit: leuD.
(4) D-erythro-3-Methylmalate => 2-Oxobutanoate. 2-Oxobutanoate + CO2 + NADH + H+ <=> D-erythro-3-Methylmalate + NAD+ (R00994, EC 1.1.1.85). Catalysed by 3-isopropylmalate dehydrogenase: OG774_11185.

## Further reactions
  L-Aspartate => 4-Phospho-L-aspartate. ATP + L-Aspartate <=> ADP + 4-Phospho-L-aspartate (R00480, EC 2.7.2.4). Catalysed by aspartate kinase: OG774_18715.
  4-Phospho-L-aspartate => L-Aspartate 4-semialdehyde. L-Aspartate 4-semialdehyde + Orthophosphate + NADP+ <=> 4-Phospho-L-aspartate + NADPH + H+ (R02291, EC 1.2.1.11). Catalysed by aspartate-semialdehyde dehydrogenase: OG774_18710.
  2-Oxoglutarate <=> L-Glutamate. L-Alanine + 2-Oxoglutarate <=> Pyruvate + L-Glutamate (R00258, EC 2.6.1.2). Catalysed by alanine-synthesizing transaminase: OG774_14520.
  Links 2-Oxoglutarate + L-Phenylalanine and L-Glutamate + Phenylpyruvate. L-Phenylalanine + 2-Oxoglutarate <=> Phenylpyruvate + L-Glutamate (R00694, EC 2.6.1.1). Catalysed by aspartate aminotransferase: OG774_24480.
  Links 2-Oxoglutarate + L-Tyrosine and L-Glutamate + 3-(4-Hydroxyphenyl)pyruvate. L-Tyrosine + 2-Oxoglutarate <=> 3-(4-Hydroxyphenyl)pyruvate + L-Glutamate (R00734, EC 2.6.1.1). Catalysed by aspartate aminotransferase: OG774_24480.
  2-Oxoglutarate => Succinyl-CoA. 2 Reduced ferredoxin + Succinyl-CoA + CO2 + 2 H+ <=> 2 Oxidized ferredoxin + 2-Oxoglutarate + CoA (R01197, EC 1.2.7.11, 1.2.7.3). Catalysed by 2-oxoglutarate/2-oxoacid ferredoxin oxidoreductase subunit alpha: OG774_24185; 2-oxoglutarate/2-oxoacid ferredoxin oxidoreductase subunit beta: OG774_24180.
  2-Oxoglutarate => Succinyl-CoA. 2-Oxoglutarate + CoA + NAD+ <=> Succinyl-CoA + CO2 + NADH + H+ (R08549, EC 1.2.1.105). Catalysed by dihydrolipoyl dehydrogenase: lpdA (OG774_02890), lpdA (OG774_04470); multifunctional 2-oxoglutarate metabolism enzyme: OG774_12475.
  2-Oxoadipate => Glutaryl-CoA. 2-Oxoadipate + CoA + NAD+ <=> Glutaryl-CoA + CO2 + NADH + H+ (R01933, EC 1.2.1.-). Catalysed by dihydrolipoyl dehydrogenase: lpdA.
  Pyruvate => Acetyl-CoA. Pyruvate + CoA + NAD+ <=> Acetyl-CoA + CO2 + NADH + H+ (R00209, EC 1.2.1.104). Catalysed by pyruvate dehydrogenase E1 component: aceE (OG774_01680), aceE (OG774_04460), OG774_17770; dihydrolipoyl dehydrogenase: lpdA; pyruvate dehydrogenase E2 component (dihydrolipoyllysine-residue acetyltransferase): sucB (OG774_02885), OG774_04465.
  Pyruvate => Acetyl-CoA. 2 Reduced ferredoxin + Acetyl-CoA + CO2 + 2 H+ <=> 2 Oxidized ferredoxin + Pyruvate + CoA (R01196, EC 1.2.7.11). Catalysed by 2-oxoglutarate/2-oxoacid ferredoxin oxidoreductase subunit alpha: OG774_24185; 2-oxoglutarate/2-oxoacid ferredoxin oxidoreductase subunit beta: OG774_24180.
  3-Methyl-2-oxobutanoic acid => 2-Methylpropanoyl-CoA. 3-Methyl-2-oxobutanoic acid + CoA + NAD+ <=> 2-Methylpropanoyl-CoA + CO2 + NADH + H+ (R01210, EC 1.2.1.25). Catalysed by dihydrolipoyl dehydrogenase: lpdA.
  2-Oxobutanoate <=> (S)-2-Aminobutanoate. (S)-2-Aminobutanoate + 2-Oxoglutarate <=> 2-Oxobutanoate + L-Glutamate (R10991, EC 2.6.1.42). Catalysed by branched-chain amino acid aminotransferase: OG774_02925.
  (S)-3-Methyl-2-oxopentanoic acid => (S)-2-Methylbutanoyl-CoA. (S)-3-Methyl-2-oxopentanoic acid + CoA + NAD+ <=> (S)-2-Methylbutanoyl-CoA + CO2 + NADH + H+ (R03171, EC 1.2.1.25). Catalysed by dihydrolipoyl dehydrogenase: lpdA.
  Oxaloacetate <=> L-Aspartate. L-Aspartate + 2-Oxoglutarate <=> Oxaloacetate + L-Glutamate (R00355, EC 2.6.1.1). Catalysed by aspartate aminotransferase: OG774_24480.
  alpha-Isopropylmalate => (2R,3S)-3-Isopropylmalate. (2R,3S)-3-Isopropylmalate <=> alpha-Isopropylmalate (R10170, EC 4.2.1.33). Catalysed by 3-isopropylmalate/(R)-2-methylmalate dehydratase large subunit: leuC; 3-isopropylmalate/(R)-2-methylmalate dehydratase small subunit: leuD.
  (2R,3S)-3-Isopropylmalate => 4-Methyl-2-oxopentanoate. (2R,3S)-3-Isopropylmalate + NAD+ <=> 4-Methyl-2-oxopentanoate + CO2 + NADH + H+ (R10052, EC 1.1.1.85). Catalysed by 3-isopropylmalate dehydrogenase: OG774_11185.
  4-Methyl-2-oxopentanoate <=> L-Leucine. L-Leucine + 2-Oxoglutarate <=> 4-Methyl-2-oxopentanoate + L-Glutamate (R01090, EC 2.6.1.42). Catalysed by branched-chain amino acid aminotransferase: OG774_02925.
  4-Methyl-2-oxopentanoate => 3-Methylbutanoyl-CoA. 4-Methyl-2-oxopentanoate + CoA + NAD+ <=> 3-Methylbutanoyl-CoA + CO2 + NADH + H+ (R01651, EC 1.2.1.25). Catalysed by dihydrolipoyl dehydrogenase: lpdA.
  2-(2'-Methylthio)ethylmalic acid <=> 3-(2'-Methylthio)ethylmalic acid (R08620, EC 4.2.1.170). Catalysed by 3-isopropylmalate/(R)-2-methylmalate dehydratase large subunit: leuC.
  Links 2-Oxo-5-methylthiopentanoic acid and Homomethionine. 2-Oxo-5-methylthiopentanoic acid + L-Amino acid <=> Homomethionine + 2-Oxo acid (R08622, EC 2.6.1.-). Catalysed by branched-chain amino acid aminotransferase: OG774_02925.
  2-(3'-Methylthio)propylmalic acid <=> 3-(3'-Methylthio)propylmalic acid (R08624, EC 4.2.1.170). Catalysed by 3-isopropylmalate/(R)-2-methylmalate dehydratase large subunit: leuC.
  Links 2-Oxo-6-methylthiohexanoic acid and Dihomomethionine. 2-Oxo-6-methylthiohexanoic acid + L-Amino acid <=> Dihomomethionine + 2-Oxo acid (R08626, EC 2.6.1.-). Catalysed by branched-chain amino acid aminotransferase: OG774_02925.
  2-(4'-Methylthio)butylmalic acid <=> 3-(4'-Methylthio)butylmalic acid (R08628, EC 4.2.1.170). Catalysed by 3-isopropylmalate/(R)-2-methylmalate dehydratase large subunit: leuC.
  2-(5'-Methylthio)pentylmalic acid <=> 3-(5'-Methylthio)pentylmalic acid (R08634, EC 4.2.1.170). Catalysed by 3-isopropylmalate/(R)-2-methylmalate dehydratase large subunit: leuC.
  2-(6'-Methylthio)hexylmalic acid <=> 3-(6'-Methylthio)hexylmalic acid (R08641, EC 4.2.1.170). Catalysed by 3-isopropylmalate/(R)-2-methylmalate dehydratase large subunit: leuC.
  2-(7'-Methylthio)heptylmalic acid <=> 3-(7'-Methylthio)heptylmalic acid (R08645, EC 4.2.1.170). Catalysed by 3-isopropylmalate/(R)-2-methylmalate dehydratase large subunit: leuC.

## Modules complete in this genome
  Valine/isoleucine biosynthesis, pyruvate => valine / 2-oxobutanoate => isoleucine (M00019)
  Ornithine biosynthesis, glutamate => ornithine (M00028)
  Citrate cycle, first carbon oxidation, oxaloacetate => 2-oxoglutarate (M00010)
  Citrate cycle, second carbon oxidation, 2-oxoglutarate => oxaloacetate (M00011)
  Leucine biosynthesis, 2-oxoisovalerate => 2-oxoisocaproate (M00432)
  Pyruvate oxidation, pyruvate => acetyl-CoA (M00307)

## Related pathways
  Citrate cycle (TCA cycle); Arginine biosynthesis; Alanine, aspartate and glutamate metabolism; Glycine, serine and threonine metabolism; Cysteine and methionine metabolism; Valine, leucine and isoleucine biosynthesis; Lysine biosynthesis; Lysine degradation; Pyruvate metabolism; Propanoate metabolism; Methane metabolism
